A KEGG organism pathway
Organism: Amycolatopsis mediterranei RB (Prokaryotes > Bacteria > Actinomycetota > Amycolatopsis)
Derived from the reference map by orthology, which does not show that the pathway is active here.

Reactions:
dTDP-glucose => dTDP-4-oxo-6-deoxy-D-glucose. dTDP-glucose <=> dTDP-4-oxo-6-deoxy-D-glucose + H2O (R06513, EC 4.2.1.46). Catalysed by dTDP-glucose 4,6-dehydratase: rfbB (B737_4224), rfbB (B737_1004).
dTDP-4-oxo-6-deoxy-D-glucose => dTDP-3,4-dioxo-2,6-dideoxy-D-glucose. dTDP-4-oxo-6-deoxy-D-glucose <=> dTDP-3,4-dioxo-2,6-dideoxy-D-glucose + H2O (R05518, EC 4.2.1.159). Catalysed by dTDP-4-dehydro-6-deoxy-alpha-D-glucopyranose 2,3-dehydratase: B737_5337, B737_0644.
dTDP-3-amino-2,3,6-trideoxy-C-methyl-D-erythro-hexopyranos-4-ulose <=> dTDP-L-4-oxovancosamine (R06628, EC 5.1.3.-). Catalysed by 5-epimerase: rfbC (B737_7844).
(S)-4-Hydroxymandelate => 4-Hydroxyphenylglyoxylate. (S)-4-Hydroxymandelate + Oxygen <=> 4-Hydroxyphenylglyoxylate + Hydrogen peroxide (R06633, EC 1.1.3.46). Catalysed by 4-hydroxymandelate oxidase: B737_0891.

Other genes on the map:
B737_3910: glycosyl transferase [K16444; EC 2.4.1.310]
B737_5434: glycosyl transferase [K16444; EC 2.4.1.310]

Name of this pathway: Biosynthesis of vancomycin group antibiotics - Amycolatopsis mediterranei RB
KEGG pathway amz01055
Class: Metabolism > Metabolism of terpenoids and polyketides
